One subsystem of Lactobacillus rhamnosus strain R19-3 (Tjmoutinho/Lactobacillus), a genome-scale metabolic model of Lacticaseibacillus rhamnosus: 6 reactions and 4 genes.
The model file names no subsystems; reactions are grouped by the subsystem or pathway that their identifiers have in BiGG, VMH, KEGG or MetaCyc, so a group may be only a fragment of its pathway.

1. D-erythrose 4-phosphate:NAD+ oxidoreductase, EC 1.2.1.72
   H2O + NAD + D-Erythrose4-phosphate => NADH + 2 H+ + 4-Phosphoerythronate  (cytosol)
   Genes: 47715_._137_._peg_._310

2. ATP:pyridoxal 5'-phosphotransferase, EC 2.7.1.35
   ATP + Pyridoxal <=> ADP + Pyridoxal phosphate + H+  (cytosol)
   Genes: 47715_._137_._peg_._771 or 47715_._137_._peg_._184

3. O-Phospho-4-hydroxy-L-threonine phospho-lyase (adding water), EC 4.2.3.1
   H2O + 4-(Phosphonooxy)-threonine => Phosphate + 4-Hydroxy-L-threonine  (cytosol)
   Genes: 47715_._137_._peg_._185

4. ATP:pyridoxine 5'-phosphotransferase, EC 2.7.1.-, 2.7.1.35
   ATP + Pyridoxol <=> ADP + H+ + Pyridoxine phosphate  (cytosol)
   Genes: 47715_._137_._peg_._771 or 47715_._137_._peg_._184

5. ATP:pyridoxal 5'-phosphotransferase, EC 2.7.1.35
   ATP + PM <=> ADP + H+ + Pyridoxamine phosphate  (cytosol)
   Genes: 47715_._137_._peg_._771 or 47715_._137_._peg_._184

6. Pyridoxal 5-phosphate synthase
   L-Glutamine + Glyceraldehyde3-phosphate + D-Ribulose5-phosphate => 3 H2O + Phosphate + Pyridoxal phosphate + L-Glutamate + H+  (cytosol)

Genes: 47715_._137_._peg_._310, 47715_._137_._peg_._771, 47715_._137_._peg_._184, 47715_._137_._peg_._185

Subsystem: Vitamin B6 metabolism